One subsystem of blankName (saracardoso/Metabolic_Models), a genome-scale metabolic model of Homo sapiens: 21 reactions and 24 genes.

1. MAR03480, EC 6.2.1.24
   AMP + phytanoyl-CoA + PPi ⇌ ATP + CoA + phytanic acid  (cytosol)
   Genes: SLC27A2
   Evidence: PMID 11356164, 11356164

2. MAR03482, EC 6.2.1.24
   AMP + phytanoyl-CoA + PPi ⇌ ATP + CoA + phytanic acid  (peroxisome)
   Genes: SLC27A2
   Evidence: PMID 11356164, 11356164, 10198260

3. MAR03484, EC 1.14.11.18
   AKG + O2 + phytanoyl-CoA → 2-hydroxyphytanoyl-CoA + CO2 + succinate  (peroxisome)
   Genes: PHYH
   Evidence: PMID 8954107, 8954107, 16186124, 11555634

4. MAR03486, EC 4.1.-.-
   2-hydroxyphytanoyl-CoA → 2(S)-pristanal + formyl-CoA  (peroxisome)
   Genes: HACL1 or KRTAP11-1
   Evidence: PMID 10468558, 10468558, 9166898

5. MAR03488, EC 1.14.11.18
   2(S)-pristanal + H2O + NAD+ → (2R,6S,10S)-pristanate + 2 H+ + NADH  (peroxisome)
   Genes: PHYH
   Evidence: PMID 9662422, 9662422, 11356164, 11356164 Closed in the default model.

6. MAR03489, EC 6.2.1.3
   (2R,6S,10S)-pristanate + ATP + CoA → (2S)-pristanoyl-CoA + AMP + PPi  (peroxisome)
   Genes: ACSL4 or ACSBG1 or ACOT2 or ACSL3 or ACSBG2 or SLC27A2 or ACSL1 or ACSL6 or ACOT4 or ACSL5 or MEIKIN
   Evidence: PMID 11356164, 11356164 Closed in the default model.

7. MAR03498, EC 1.3.3.6
   (2S)-pristanoyl-CoA + O2 → H2O2 + trans-2,3-dehydropristanoyl-CoA  (peroxisome)
   Genes: ACOX3 or ACOX1
   Evidence: PMID 11356164, 9271077, 11356164, 8387517, 8943006, 15599942

8. MAR03501, EC 4.2.1.17
   H2O + trans-2,3-dehydropristanoyl-CoA → 3-hydroxypristanoyl-CoA  (peroxisome)
   Genes: HADHA and EHHADH and ECI1 and ECI2
   Evidence: PMID 11060359, 16385454, 8902629, 9089413

9. MAR03503, EC 1.1.1.35, 1.1.1.211
   3-hydroxypristanoyl-CoA + NAD+ → 3-ketopristanoyl-CoA + H+ + NADH  (peroxisome)
   Genes: ACAA1 and EHHADH and HSD17B4
   Evidence: PMID 11060359, 16385454, 8902629, 9089413

10. MAR03505, EC 2.3.1.154
   3-ketopristanoyl-CoA + CoA → 4,8,12-trimethyltridecanoyl-CoA + propanoyl-CoA  (peroxisome)
   Genes: ACAA1 and MYO5B
   Evidence: PMID 10706581, 16685654

11. MAR03506, EC 1.3.3.6
   4,8,12-trimethyltridecanoyl-CoA + O2 → (4R,8R,12R)-trimethyl-(2E)-tridecenoyl-CoA + H2O2  (peroxisome)
   Genes: ACOX3 or ACOX1
   Evidence: PMID 11356164, 9271077, 11356164, 9271077, 9469587

12. MAR03508, EC 4.2.1.17
   (4R,8R,12R)-trimethyl-(2E)-tridecenoyl-CoA + H2O → 3(R)-hydroxy-(4R,8R,12R)-trimethyl-tridecanoyl-CoA  (peroxisome)
   Genes: HADHA and EHHADH and ECI1 and ECI2
   Evidence: PMID 11060359, 11060359

13. MAR03509, EC 1.1.1.35, 1.1.1.211
   3(R)-hydroxy-(4R,8R,12R)-trimethyl-tridecanoyl-CoA + NAD+ → 3-oxo-(4R,8R,12R)-trimethyl-tridecanoyl-CoA + H+ + NADH  (peroxisome)
   Genes: ACAA1 and EHHADH and HSD17B4
   Evidence: PMID 11060359, 11060359

14. MAR03510, EC 2.3.1.16
   3-oxo-(4R,8R,12R)-trimethyl-tridecanoyl-CoA + CoA → (2R,6R,10R)-trimethyl-hendecanoyl-CoA + acetyl-CoA  (peroxisome)
   Genes: ACAA1 and MYO5B
   Evidence: PMID 11060359, 11060359

15. MAR03511, EC 5.1.99.4
   (2R,6R,10R)-trimethyl-hendecanoyl-CoA → (2S,6R,10R)-trimethyl-hendecanoyl-CoA  (peroxisome)
   Genes: AMACR
   Evidence: PMID 11060359, 11060359

16. MAR03512, EC 1.3.3.6
   (2S,6R,10R)-trimethyl-hendecanoyl-CoA + O2 → (2S,6R,10R)-trimethyl-(2E)-hendecenoyl-CoA + H2O2  (peroxisome)
   Genes: ACOX3 or ACOX1
   Evidence: PMID 11356164, 9271077, 11356164, 9271077

17. MAR03513, EC 4.2.1.17
   (2S,6R,10R)-trimethyl-(2E)-hendecenoyl-CoA + H2O → 3(R)-hydroxy-(2S,6R,10)-trimethyl-hendecanoyl-CoA  (peroxisome)
   Genes: HADHA and EHHADH and ECI1 and ECI2
   Evidence: PMID 11060359, 11060359

18. MAR03514, EC 1.1.1.35, 1.1.1.211
   3(R)-hydroxy-(2S,6R,10)-trimethyl-hendecanoyl-CoA + NAD+ → 3-oxo-(2S,6R,10R)-trimethyl-hendecanoyl-CoA + H+ + NADH  (peroxisome)
   Genes: ACAA1 and EHHADH and HSD17B4
   Evidence: PMID 11060359, 11060359

19. MAR03515, EC 2.3.1.154
   3-oxo-(2S,6R,10R)-trimethyl-hendecanoyl-CoA + CoA → 4(R),8-dimethyl-nonanoyl-CoA + propanoyl-CoA  (peroxisome)
   Genes: ACAA1 and MYO5B
   Evidence: PMID 11060359, 11060359

20. MAR03491, EC 5.1.99.4
   (2R)-pristanoyl-CoA → (2S)-pristanoyl-CoA  (peroxisome)
   Genes: AMACR
   Evidence: PMID 11060344, 11060359, 7649182 Closed in the default model.

21. MAR03493, EC 6.2.1.-
   (2R)-pristanoyl-CoA + AMP + PPi → ATP + CoA + pristanic acid  (peroxisome)
   Genes: SLC27A2
   Evidence: PMID 11356164, 11356164, 10198260 Closed in the default model.

Genes: SLC27A2, PHYH, HACL1, KRTAP11-1, ACSL4, ACSBG1, ACOT2, ACSL3, ACSBG2, ACSL1, ACSL6, ACOT4, ACSL5, MEIKIN, AMACR, ACOX3, ACOX1, HADHA, EHHADH, ECI1, ECI2, ACAA1, HSD17B4, MYO5B

Subsystem: Beta oxidation of phytanic acid (peroxisomal)